A KEGG organism pathway
Organism: Escherichia coli UMNK88 (ETEC, porcine) (Prokaryotes > Bacteria > Enterobacteria > Escherichia)
The steps and any description are KEGG's general ones. This genome's genes are matched to them by orthology.

Genes
UMNK88_394: beta galactosidase small chain LacZ [K01190; EC 3.2.1.23]
UMNK88_3830: beta-galactosidase subunit alpha [K12111; EC 3.2.1.23]
UMNK88_3831: conserved hypothetical protein [K12112]

The pathway described above: Other glycan degradation - Escherichia coli UMNK88 (ETEC, porcine)
KEGG pathway eun00511
Class: Metabolism > Glycan biosynthesis and metabolism
